Transport, Inner Membrane in an organism or community that the file does not name (part 1 of 2)
Subsystem of GCF_001421785 (apachecolab/GEM-Generation-Pipeline), a genome-scale metabolic model of an organism or community that the file does not name. It holds 174 reactions and 62 genes.
The model file names no subsystems; reactions are grouped by the subsystem or pathway that their identifiers have in BiGG, VMH, KEGG or MetaCyc, so a group may be only a fragment of its pathway.

1. 1,2 diacylglycerol transport via flipping (periplasm to cytoplasm, n-C14:0) (12DGR140tipp)
   1,2-Diacyl-sn-glycerol (ditetradecanoyl, n-C14:0) [periplasm] → 1,2-Diacyl-sn-glycerol (ditetradecanoyl, n-C14:0) [cytosol]

2. 1,2 diacylglycerol transport via flipping (periplasm to cytoplasm, n-C16:0) (12DGR160tipp)
   1,2-Diacyl-sn-glycerol (dihexadecanoyl, n-C16:0) [periplasm] → 1,2-Diacyl-sn-glycerol (dihexadecanoyl, n-C16:0) [cytosol]

3. 1,2 diacylglycerol transport via flipping (periplasm to cytoplasm, n-C18:0) (12DGR180tipp)
   1,2-Diacyl-sn-glycerol (dioctadecanoyl, n-C18:0) [periplasm] → 1,2-Diacyl-sn-glycerol (dioctadecanoyl, n-C18:0) [cytosol]

4. 1,2 diacylglycerol transport via flipping (periplasm to cytoplasm, n-C18:1) (12DGR181tipp)
   1,2-Diacyl-sn-glycerol (dioctadec-11-enoyl, n-C18:1) [periplasm] → 1,2-Diacyl-sn-glycerol (dioctadec-11-enoyl, n-C18:1) [cytosol]

5. 2-Acyl-sn-glycero-3-phosphatidate (n-C14:1) transporter via facilitated diffusion (periplasm) (2AGPA141tipp)
   2-tetradec-7-enoyl-sn-glycerol 3-phosphate [periplasm] → 2-tetradec-7-enoyl-sn-glycerol 3-phosphate [cytosol]

6. 2-Acyl-sn-glycero-3-phosphatidate (n-C16:1) transporter via facilitated diffusion (periplasm) (2AGPA161tipp)
   2-hexadec-9-enoyl-sn-glycerol 3-phosphate [periplasm] → 2-hexadec-9-enoyl-sn-glycerol 3-phosphate [cytosol]

7. 2-Acyl-sn-glycero-3-phosphoethanolamine (n-C12:0) transporter via facilitated diffusion (periplasm) (2AGPE120tipp)
   2-Acyl-sn-glycero-3-phosphoethanolamine (n-C12:0) [periplasm] → 2-Acyl-sn-glycero-3-phosphoethanolamine (n-C12:0) [cytosol]

8. 2-Acyl-sn-glycero-3-phosphoethanolamine (n-C14:1) transporter via facilitated diffusion (periplasm) (2AGPE141tipp)
   2-Acyl-sn-glycero-3-phosphoethanolamine (n-C14:1) [periplasm] → 2-Acyl-sn-glycero-3-phosphoethanolamine (n-C14:1) [cytosol]

9. 2-Acyl-sn-glycero-3-phosphoethanolamine (n-C16:0) transporter via facilitated diffusion (periplasm) (2AGPE160tipp)
   2-Acyl-sn-glycero-3-phosphoethanolamine (n-C16:0) [periplasm] → 2-Acyl-sn-glycero-3-phosphoethanolamine (n-C16:0) [cytosol]
   Genes: WP_056423662.1

10. 2-Acyl-sn-glycero-3-phosphoethanolamine (n-C16:1) transporter via facilitated diffusion (periplasm) (2AGPE161tipp)
   2-Acyl-sn-glycero-3-phosphoethanolamine (n-C16:1) [periplasm] → 2-Acyl-sn-glycero-3-phosphoethanolamine (n-C16:1) [cytosol]
   Genes: WP_056423662.1

11. 2-Acyl-sn-glycero-3-phosphoethanolamine (n-C18:0) transporter via facilitated diffusion (periplasm) (2AGPE180tipp)
   2-Acyl-sn-glycero-3-phosphoethanolamine (n-C18:0) [periplasm] → 2-Acyl-sn-glycero-3-phosphoethanolamine (n-C18:0) [cytosol]
   Genes: WP_056423662.1

12. 2-Acyl-sn-glycero-3-phosphoethanolamine (n-C18:1) transporter via facilitated diffusion (periplasm) (2AGPE181tipp)
   2-Acyl-sn-glycero-3-phosphoethanolamine (n-C18:1) [periplasm] → 2-Acyl-sn-glycero-3-phosphoethanolamine (n-C18:1) [cytosol]
   Genes: WP_056423662.1

13. 2-Acyl-sn-glycero-3-phosphoglycerol (n-C12:0) transporter via facilitated diffusion (periplasm) (2AGPG120tipp)
   2-Acyl-sn-glycero-3-phosphoglycerol (n-C12:0) [periplasm] → 2-Acyl-sn-glycero-3-phosphoglycerol (n-C12:0) [cytosol]

14. 2-Acyl-sn-glycero-3-phosphoglycerol (n-C14:0) transporter via facilitated diffusion (periplasm) (2AGPG140tipp)
   2-Acyl-sn-glycero-3-phosphoglycerol (n-C14:0) [periplasm] → 2-Acyl-sn-glycero-3-phosphoglycerol (n-C14:0) [cytosol]

15. 2-Acyl-sn-glycero-3-phosphoglycerol (n-C14:1) transporter via facilitated diffusion (periplasm) (2AGPG141tipp)
   2-Acyl-sn-glycero-3-phosphoglycerol (n-C14:1) [periplasm] → 2-Acyl-sn-glycero-3-phosphoglycerol (n-C14:1) [cytosol]

16. 2-Acyl-sn-glycero-3-phosphoglycerol (n-C16:1) transporter via facilitated diffusion (periplasm) (2AGPG161tipp)
   2-Acyl-sn-glycero-3-phosphoglycerol (n-C16:1) [periplasm] → 2-Acyl-sn-glycero-3-phosphoglycerol (n-C16:1) [cytosol]
   Genes: WP_056423662.1

17. 2-Acyl-sn-glycero-3-phosphoglycerol (n-C18:0) transporter via facilitated diffusion (periplasm) (2AGPG180tipp)
   2-Acyl-sn-glycero-3-phosphoglycerol (n-C18:0) [periplasm] → 2-Acyl-sn-glycero-3-phosphoglycerol (n-C18:0) [cytosol]
   Genes: WP_056423662.1

18. 2-Acyl-sn-glycero-3-phosphoglycerol (n-C18:1) transporter via facilitated diffusion (periplasm) (2AGPG181tipp)
   2-Acyl-sn-glycero-3-phosphoglycerol (n-C18:1) [periplasm] → 2-Acyl-sn-glycero-3-phosphoglycerol (n-C18:1) [cytosol]
   Genes: WP_056423662.1

19. Na+/Isovalerate symport (periplasm) (3MBt4pp)
   3-Methylbutanoic acid [periplasm] + Sodium [periplasm] → 3-Methylbutanoic acid [cytosol] + Sodium [cytosol]

20. 4-hydroxybenzoate transport out via antiporter (4HBZt3pp)
   4-Hydroxybenzoate [cytosol] + H+ [periplasm] → 4-Hydroxybenzoate [periplasm] + H+ [cytosol]
   Genes: WP_056425528.1

21. 4 Oxopentanoate transport via Na symport (4OXPTNtpp)
   4 Oxopentanoate [periplasm] + Sodium [periplasm] → 4 Oxopentanoate [cytosol] + Sodium [cytosol]
   Genes: WP_056423655.1

22. N-Acetyl-D-glucosamine transport via PEP:Pyr PTS  (periplasm) (ACGAptspp)
   N-Acetyl-D-glucosamine [periplasm] + Phosphoenolpyruvate [cytosol] → N-Acetyl-D-glucosamine 6-phosphate [cytosol] + Pyruvate [cytosol]
   Genes: WP_056424883.1 or (WP_056421561.1 and WP_056424883.1) or (WP_056421561.1 and WP_056424883.1 and WP_235524107.1)

23. Na+/Acetate symport (periplasm) (ACt4pp)
   Acetate [periplasm] + Sodium [periplasm] → Acetate [cytosol] + Sodium [cytosol]
   Genes: WP_056423657.1

24. D-alanyl-D-alanine (DalaDala) transport via ABC system (periplasm) (ALAALAabcpp)
   D-Alanyl-D-alanine [periplasm] + ATP [cytosol] + H2O [cytosol] → ADP [cytosol] + D-Alanyl-D-alanine [cytosol] + H+ [cytosol] + Phosphate [cytosol]

25. Ampicilin transport  periplasm (APCtpp)
   Ampicillin [periplasm] → Ampicillin [cytosol]

26. Arsenite transporter via sodium antiport (periplasm) (ASO3t4pp)
   Arsenite [cytosol] + Sodium [periplasm] → Arsenite [periplasm] + Sodium [cytosol]
   Genes: WP_235524076.1

27. Aspartate transport via proton symport (2 H) (periplasm) (ASPt2_2pp)
   L-Aspartate [periplasm] + 2 H+ [periplasm] → L-Aspartate [cytosol] + 2 H+ [cytosol]
   Genes: WP_056425094.1

28. L-aspartate transport in via proton symport (periplasm) (ASPt2pp)
   L-Aspartate [periplasm] + H+ [periplasm] → L-Aspartate [cytosol] + H+ [cytosol]
   Genes: WP_056421726.1

29. Benzoate transport in via proton symport (periplasm) (BZt1pp)
   Benzoate [periplasm] + H+ [periplasm] → Benzoate [cytosol] + H+ [cytosol]

30. Cadmium (Cd+2) transport out via proton antiport (periplasm) (CD2t4pp)
   Cadmium [cytosol] + H+ [periplasm] + Potassium [periplasm] → Cadmium [periplasm] + H+ [cytosol] + Potassium [cytosol]
   Genes: WP_056423196.1 or WP_156347021.1

31. L-Cysteinylglycine (Cys-Gly) transport via ABC system (periplasm) (CGLYabcpp)
   ATP [cytosol] + Cys Gly [periplasm] + H2O [cytosol] → ADP [cytosol] + Cys Gly [cytosol] + H+ [cytosol] + Phosphate [cytosol]

32. Chitobiose transport via PEP:Pyr PTS (periplasm) (CHTBSptspp)
   N,N'-diacetylchitobiose [periplasm] + Phosphoenolpyruvate [cytosol] → Diacetylchitobiose-6-phosphate [cytosol] + Pyruvate [cytosol]
   Genes: WP_056421561.1 or (WP_056421561.1 and WP_056424883.1)

33. Cinnamic acid transport  diffusion  periplasm (CINNMtpp)
   Trans-Cinnamate [cytosol] ⇌ Trans-Cinnamate [periplasm]

34. Chloramphenicol transport via diffusion  periplasm to cytosol (CMt2ppi)
   Chloramphenicol [periplasm] → Chloramphenicol [cytosol]

35. CO2 transporter via diffusion (periplasm) (CO2tpp)
   CO2 [periplasm] ⇌ CO2 [cytosol]
   Genes: none (spontaneous)

36. Cobalt transport out via proton antiporter (periplasm) (COBALTt4pp)
   Co2+ [cytosol] + H+ [periplasm] + Potassium [periplasm] → Co2+ [periplasm] + H+ [cytosol] + Potassium [cytosol]
   Genes: WP_056423196.1 or WP_156347021.1

37. L-carnitine outward transport (H+ antiport) (CRNt2rpp)
   L-Carnitine [periplasm] + H+ [periplasm] → L-Carnitine [cytosol] + H+ [cytosol]
   Genes: WP_056423332.1

38. Copper transport via ABC system (periplasm) (CUabcpp), EC 3.6.3.4
   ATP [cytosol] + Copper [periplasm] + H2O [cytosol] → ADP [cytosol] + Copper [cytosol] + H+ [cytosol] + Phosphate [cytosol]
   Genes: WP_235524077.1

39. Cyanate transport via proton symport  periplasm (CYANt2pp)
   Hydrogen cyanide [periplasm] + H+ [periplasm] → Hydrogen cyanide [cytosol] + H+ [cytosol]

40. Co transport via diffusion (periplasm to cytosol) (Cotpp)
   Carbon monoxide [periplasm] ⇌ Carbon monoxide [cytosol]
   Genes: none (spontaneous)

41. Ethanol reversible transport via diffusion (periplasm) (ETOHtrpp)
   Ethanol [periplasm] ⇌ Ethanol [cytosol]
   Genes: none (spontaneous)

42. Fatty-acid--CoA ligase (isobutanoate transport via vectoral Co-A coupling) (FACOAL40It2pp)
   ATP [cytosol] + CoA [cytosol] + H+ [periplasm] + Isobutyrate [periplasm] → AMP [cytosol] + H+ [cytosol] + Isobutyryl-CoA [cytosol] + Diphosphate [cytosol]
   Genes: WP_056423979.1

43. Fatty-acid--CoA ligase (butanoate transport via vectoral Co-A coupling) (FACOAL40t2pp)
   ATP [cytosol] + Butyrate (n-C4:0) [periplasm] + CoA [cytosol] + H+ [periplasm] → AMP [cytosol] + Butanoyl-CoA [cytosol] + H+ [cytosol] + Diphosphate [cytosol]
   Genes: WP_056423979.1

44. Fatty-acid--CoA ligase (isovalerate transport via vectoral Co-A coupling) (FACOAL50It2pp)
   3-Methylbutanoic acid [periplasm] + ATP [cytosol] + CoA [cytosol] + H+ [periplasm] → AMP [cytosol] + H+ [cytosol] + Isovaleryl-CoA [cytosol] + Diphosphate [cytosol]
   Genes: WP_056423979.1

45. Fatty-acid--CoA ligase (pentanoate / valerate transport via vectoral Co-A coupling) (FACOAL50t2pp)
   ATP [cytosol] + CoA [cytosol] + H+ [periplasm] + Pentanoate [periplasm] → AMP [cytosol] + H+ [cytosol] + Diphosphate [cytosol] + Pentanoyl-CoA [cytosol]
   Genes: WP_056423979.1

46. Iron (III) transport via ABC system (GTP) (periplasm) (FE3Gabcpp)
   Iron (Fe3+) [periplasm] + GTP [cytosol] + H2O [cytosol] → Iron (Fe3+) [cytosol] + GDP [cytosol] + H+ [cytosol] + Phosphate [cytosol]
   Genes: WP_056423648.1

47. Enterochelin transport2 via ABC system periplasm (FEENTER2tpp)
   ATP [cytosol] + Enterochelin [cytosol] + H2O [cytosol] → ADP [cytosol] + Enterochelin [periplasm] + H+ [cytosol] + Phosphate [cytosol]
   Genes: WP_056425124.1

48. Enterochelin transport (secretion) (FEENTERtpp)
   Enterochelin [cytosol] + H+ [periplasm] → Enterochelin [periplasm] + H+ [cytosol]
   Genes: WP_056423963.1

49. Formate transport via proton symport (uptake only, periplasm) (FORt2pp)
   Formate [periplasm] + H+ [periplasm] → Formate [cytosol] + H+ [cytosol]
   Genes: WP_056422942.1

50. Fructose transport via PEP:Pyr PTS (f6p generating) (periplasm) (FRUpts2pp)
   D-Fructose [periplasm] + Phosphoenolpyruvate [cytosol] → D-Fructose 6-phosphate [cytosol] + Pyruvate [cytosol]
   Genes: WP_056424883.1 or (WP_056421561.1 and WP_056424883.1)

51. D-fructose transport via PEP:Pyr PTS (periplasm) (FRUptspp)
   D-Fructose [periplasm] + Phosphoenolpyruvate [cytosol] → D-Fructose 1-phosphate [cytosol] + Pyruvate [cytosol]
   Genes: WP_056424883.1 or WP_056427619.1 or (WP_056421561.1 and WP_056424883.1)

52. L-fucose transport via proton symport (periplasm) (FUCtpp)
   L-Fucose [periplasm] + H+ [periplasm] → L-Fucose [cytosol] + H+ [cytosol]
   Genes: WP_056427680.1

53. Fumarate transport via proton symport (2 H) (periplasm) (FUMt2_2pp)
   Fumarate [periplasm] + 2 H+ [periplasm] → Fumarate [cytosol] + 2 H+ [cytosol]
   Genes: WP_056425094.1

54. Sn-glycerol-3-phosphocholine transport via ABC system (periplasm) (G3PCabcpp)
   ATP [cytosol] + Sn-Glycero-3-phosphocholine [periplasm] + H2O [cytosol] → ADP [cytosol] + Sn-Glycero-3-phosphocholine [cytosol] + H+ [cytosol] + Phosphate [cytosol]
   Genes: WP_056422905.1

55. Sn-glycerol-3-phosphoethanolamine transport via ABC system (periplasm) (G3PEabcpp)
   ATP [cytosol] + Sn-Glycero-3-phosphoethanolamine [periplasm] + H2O [cytosol] → ADP [cytosol] + Sn-Glycero-3-phosphoethanolamine [cytosol] + H+ [cytosol] + Phosphate [cytosol]
   Genes: WP_056422905.1

56. Sn-glycerol-3-phosphoglycerol transport via ABC system (periplasm) (G3PGabcpp)
   ATP [cytosol] + Glycerophosphoglycerol [periplasm] + H2O [cytosol] → ADP [cytosol] + Glycerophosphoglycerol [cytosol] + H+ [cytosol] + Phosphate [cytosol]
   Genes: WP_056422905.1

57. D-galactarte transport via proton symport, reversible (periplasm) (GALCTt2rpp)
   D-Galactarate [periplasm] + H+ [periplasm] → D-Galactarate [cytosol] + H+ [cytosol]
   Genes: WP_056425043.1

58. D-galacturonate transport via proton symport, reversible (periplasm) (GALURt2rpp)
   D-Galacturonate [periplasm] + H+ [periplasm] → D-Galacturonate [cytosol] + H+ [cytosol]
   Genes: WP_056428698.1 or WP_056429117.1

59. D-glucarate transport via proton symport, reversible (periplasm) (GLCRt2rpp)
   D-Glucarate [periplasm] + H+ [periplasm] → D-Glucarate [cytosol] + H+ [cytosol]
   Genes: WP_056425043.1

60. D-glucuronate transport via proton symport, reversible (periplasm) (GLCURt2rpp)
   D-Glucuronate [periplasm] + H+ [periplasm] → D-Glucuronate [cytosol] + H+ [cytosol]
   Genes: WP_056428698.1 or WP_056429117.1

61. D-glucose transport via PEP:Pyr PTS (periplasm) (GLCptspp)
   D-Glucose [periplasm] + Phosphoenolpyruvate [cytosol] → D-Glucose 6-phosphate [cytosol] + Pyruvate [cytosol]
   Genes: WP_056424883.1 or (WP_056421561.1 and WP_056424883.1)

62. D-glucose transport in via proton symport (periplasm) (GLCt2pp)
   D-Glucose [periplasm] + H+ [periplasm] → D-Glucose [cytosol] + H+ [cytosol]
   Genes: WP_056426139.1

63. L-glutamine transport via ABC system (periplasm) (GLNabcpp), EC 3.6.3.21
   ATP [cytosol] + L-Glutamine [periplasm] + H2O [cytosol] → ADP [cytosol] + L-Glutamine [cytosol] + H+ [cytosol] + Phosphate [cytosol]
   Genes: WP_056421517.1

64. L-glutamate transport via proton symport, reversible (periplasm) (GLUt2rpp)
   L-Glutamate [periplasm] + H+ [periplasm] → L-Glutamate [cytosol] + H+ [cytosol]
   Genes: WP_056421726.1 or WP_056421873.1

65. Sn-Glycerol 2-phosphate transport via ABC system (periplasm) (GLYC2Pabcpp)
   ATP [cytosol] + Glycerol 2-phosphate [periplasm] + H2O [cytosol] → ADP [cytosol] + Glycerol 2-phosphate [cytosol] + H+ [cytosol] + Phosphate [cytosol]
   Genes: WP_056422905.1

66. Sn-Glycerol 3-phosphate transport via ABC system (periplasm) (GLYC3Pabcpp), EC 3.6.3.20
   ATP [cytosol] + Glycerol 3-phosphate [periplasm] + H2O [cytosol] → ADP [cytosol] + Glycerol 3-phosphate [cytosol] + H+ [cytosol] + Phosphate [cytosol]
   Genes: WP_056422905.1

67. D-glycerate transport via proton symport, reversible (periplasm) (GLYCAt2rpp)
   (R)-Glycerate [periplasm] + H+ [periplasm] → (R)-Glycerate [cytosol] + H+ [cytosol]
   Genes: WP_056425043.1

68. Glycolate transport via sodium symport (periplasm) (GLYCLTt4pp)
   Glycolate [periplasm] + Sodium [periplasm] → Glycolate [cytosol] + Sodium [cytosol]
   Genes: WP_056423657.1

69. Glycerol transport via channel (periplasm) (GLYCtpp)
   Glycerol [cytosol] ⇌ Glycerol [periplasm]
   Genes: none (spontaneous)

70. Glutathione export via ABC system (cytoplasm to periplasm) (GTHRDabc2pp)
   ATP [cytosol] + Reduced glutathione [cytosol] + H2O [cytosol] → ADP [cytosol] + Reduced glutathione [periplasm] + H+ [cytosol] + Phosphate [cytosol]

71. H2O transport via diffusion (periplasm) (H2Otpp)
   H2O [periplasm] ⇌ H2O [cytosol]
   Genes: WP_056425809.1 (can also be spontaneous)

72. Hydrogen transport diffusion (periplasm) (H2tpp)
   Hydrogen [periplasm] ⇌ Hydrogen [cytosol]
   Genes: none (spontaneous)

73. S 3 Hydroxyacetylthio acid transport diffusion C40   periplasm (HAT40tpp)
   3 Hydroxy 4 acetylthiobutanoic acid [periplasm] ⇌ 3 Hydroxy 4 acetylthiobutanoic acid [cytosol]

74. Mercury  Hg2  transport via diffusion  periplasm to cytoplasm (HG2tppi)
   Mercury charged 2 [periplasm] → Mercury charged 2 [cytosol]

75. H+/K+ gastric/non-gastric P-ATPase and ABC ATPase (periplasm) (HKtpp), EC 3.6.3.10, 3.6.3.12
   ATP [cytosol] + H2O [cytosol] + Potassium [periplasm] → ADP [cytosol] + H+ [periplasm] + Potassium [cytosol] + Phosphate [cytosol]
   Genes: WP_056421589.1 and WP_056421590.1 and WP_056421591.1

76. L-homoserineserine efflux via proton symport (HOMt2pp)
   H+ [periplasm] + L-Homoserine [cytosol] → H+ [cytosol] + L-Homoserine [periplasm]
   Genes: WP_235523942.1

77. Isocitrate transport in via proton symport (ICITt_kt)
   H+ [periplasm] + Isocitrate [periplasm] → H+ [cytosol] + Isocitrate [cytosol]
   Genes: WP_056422955.1

78. Indole transport via proton symport, irreversible (periplasm) (INDOLEt2pp)
   H+ [periplasm] + Indole [periplasm] → H+ [cytosol] + Indole [cytosol]
   Genes: WP_235524034.1 or (WP_082441752.1 and WP_235524034.1) or (WP_200911531.1 and WP_235524034.1) or (WP_082441752.1 and WP_200911531.1 and WP_235524034.1)

79. L-alanyl-L-glutamate transport in via proton symport (periplasm) (LALALGLUtpp)
   L-alanine-L-glutamate [periplasm] + H+ [periplasm] → L-alanine-L-glutamate [cytosol] + H+ [cytosol]
   Genes: WP_056423172.1

80. D-Malate transport via proton symport (2 H) (periplasm) (MALDt2_2pp)
   2 H+ [periplasm] + D-Malate [periplasm] → 2 H+ [cytosol] + D-Malate [cytosol]
   Genes: WP_056425094.1

81. Maltohexaose transport via ABC system (periplasm) (MALTHXabcpp)
   ATP [cytosol] + H2O [cytosol] + Maltohexaose [periplasm] → ADP [cytosol] + H+ [cytosol] + Maltohexaose [cytosol] + Phosphate [cytosol]
   Genes: WP_056422905.1

82. Maltose transport via ABC system (periplasm) (MALTabcpp), EC 3.6.3.19
   ATP [cytosol] + H2O [cytosol] + Maltose [periplasm] → ADP [cytosol] + H+ [cytosol] + Maltose [cytosol] + Phosphate [cytosol]
   Genes: WP_056422905.1

83. Maltose transport via PEP:Pyr PTS (periplasm) (MALTptspp)
   Maltose [periplasm] + Phosphoenolpyruvate [cytosol] → Maltose 6'-phosphate [cytosol] + Pyruvate [cytosol]
   Genes: WP_056424883.1 or (WP_056421561.1 and WP_056424883.1)

84. Malate transport via proton symport (2 H) (periplasm) (MALt2_2pp)
   2 H+ [periplasm] + L-Malate [periplasm] → 2 H+ [cytosol] + L-Malate [cytosol]
   Genes: WP_056425094.1

85. D-mannose transport via PEP:Pyr PTS (periplasm) (MANptspp)
   D-Mannose [periplasm] + Phosphoenolpyruvate [cytosol] → D-Mannose 6-phosphate [cytosol] + Pyruvate [cytosol]
   Genes: WP_056424883.1 or (WP_056421561.1 and WP_056424883.1)

86. Cytosine transport in via proton symport  periplasm (MCSNtpp)
   5-Methylcytosine [periplasm] + H+ [periplasm] → 5-Methylcytosine [cytosol] + H+ [cytosol]

87. Methanol reversible transport via diffusion (periplasm) (MEOHtrpp)
   Methanol [periplasm] ⇌ Methanol [cytosol]
   Genes: none (spontaneous)

88. Passive diffusion (M_XYLtpp)
   M-Xylene [periplasm] ⇌ M-Xylene [cytosol]

89. Nickel transport out via antiport (periplasm) (NI2t4pp)
   H+ [periplasm] + Potassium [periplasm] + Nickel [cytosol] → H+ [cytosol] + Potassium [cytosol] + Nickel [periplasm]
   Genes: WP_056423196.1 or WP_156347021.1

90. NMN permease (periplasm) (NMNPtpp)
   NMN [periplasm] → NMN [cytosol]
   Genes: WP_056426531.1

91. Oxaloacetate transport via proton symport 2 H  periplasm (OAAt2_2pp)
   2 H+ [periplasm] + Oxaloacetate [periplasm] → 2 H+ [cytosol] + Oxaloacetate [cytosol]
   Genes: WP_056425094.1

92. Orotate transport via proton symport (2 H) (periplasm) (OROTt2_2pp)
   2 H+ [periplasm] + Orotate [periplasm] → 2 H+ [cytosol] + Orotate [cytosol]
   Genes: WP_056425094.1

93. Phosphatidate transport via ABC system (n-C12:0, periplasm) (PA120abcpp)
   ATP [cytosol] + H2O [cytosol] + 1,2-didodecanoyl-sn-glycerol 3-phosphate [cytosol] → ADP [cytosol] + H+ [cytosol] + 1,2-didodecanoyl-sn-glycerol 3-phosphate [periplasm] + Phosphate [cytosol]
   Genes: WP_056421816.1 or WP_056427730.1 or WP_162233304.1

94. Phosphatidate transport via ABC system (n-C14:0, periplasm) (PA140abcpp)
   ATP [cytosol] + H2O [cytosol] + 1,2-ditetradecanoyl-sn-glycerol 3-phosphate [cytosol] → ADP [cytosol] + H+ [cytosol] + 1,2-ditetradecanoyl-sn-glycerol 3-phosphate [periplasm] + Phosphate [cytosol]
   Genes: WP_056421816.1 or WP_056427730.1 or WP_162233304.1